Cardiolipin Biosynthesis CL(i-16:0/a-17:0/i-18:0/24:0) (PW436282)

Organism: Mus musculus
Category: Metabolic
Propagated by homology from PW375103

Reactions among these elements:
1. Dihydroxyacetone phosphate + NADH => Glycerol 3-phosphate + NAD; enzyme: Glycerol-3-phosphate dehydrogenase [NAD(+)], cytoplasmic (Gpd1)

Proteins:
Glycerol-3-phosphate dehydrogenase [NAD(+)], cytoplasmic (Gpd1, P13707); Glycerol-3-phosphate dehydrogenase [NAD(+)], cytoplasmic (Gpd1, Q5DTS5); 1-Acyl-sn-glycerol-3-phosphate acyltransferase epsilon (Agpat5, Q9D1E8); 1-acyl-sn-glycerol-3-phosphate acyltransferase epsilon (Agpat5, Q8CGN6); Phosphatidate cytidylyltransferase 2 (Cds2, Q99L43); Phosphatidate cytidylyltransferase 2 (Cds2, Q6NSU1); CDP-diacylglycerol--glycerol-3-phosphate 3-phosphatidyltransferase, mitochondrial (Pgs1, Q8BHF7); CDP-diacylglycerol--glycerol-3-phosphate 3-phosphatidyltransferase, mitochondrial (Pgs1, Q8R4R7); Phosphatidylglycerophosphatase and protein-tyrosine phosphatase 1 (Ptpmt1, Q66GT5); Phosphatidylglycerophosphatase and protein-tyrosine phosphatase 1 (Ptpmt1, Q9D622); Glycerol-3-phosphate acyltransferase; Cardiolipin synthase

Genes in the diagram:
Gpam, Crls1

Metabolites:
Anteisoheptadecanoyl-CoA; CDP-DG(i-16:0/a-17:0); Coenzyme A; Cytidine monophosphate; Cytidine triphosphate; Dihydroxyacetone phosphate; Glycerol 3-phosphate; Hydrogen Ion; Isohexadecanoyl-CoA; NAD; NADH; PG(16:0/16:0); Phosphate; Pyrophosphate; Water

Summary:
Cardiolipin (CL) is an important component of the inner mitochondrial membrane where it constitutes about 20% of the total lipid composition. It is essential for the optimal function of numerous enzymes that are involved in mitochondrial energy metabolism (Wikipedia). Cardiolipin biosynthesis occurs mainly in the mitochondria, but there also exists an alternative synthesis route for CDP-diacylglycerol that takes place in the endoplasmic reticulum. This second route may supplement this pathway. All membrane-localized enzymes are coloured dark green in the image. First, dihydroxyacetone phosphate (or glycerone phosphate) from glycolysis is used by the cytosolic enzyme glycerol-3-phosphate dehydrogenase [NAD(+)] to synthesize sn-glycerol 3-phosphate. Second, the mitochondrial outer membrane enzyme glycerol-3-phosphate acyltransferase esterifies an acyl-group to the sn-1 position of sn-glycerol 3-phosphate to form 1-acyl-sn-glycerol 3-phosphate (lysophosphatidic acid or LPA). Third, the enzyme 1-acyl-sn-glycerol-3-phosphate acyltransferase converts LPA into phosphatidic acid (PA or 1,2-diacyl-sn-glycerol 3-phosphate) by esterifying an acyl-group to the sn-2 position of the glycerol backbone. PA is then transferred to the inner mitochondrial membrane to continue cardiolipin synthesis. Fourth, magnesium-dependent phosphatidate cytidylyltransferase catalyzes the conversion of PA into CDP-diacylglycerol. Fifth, CDP-diacylglycerol--glycerol-3-phosphate 3-phosphatidyltransferase synthesizes phosphatidylglycerophosphate (PGP). Sixth, phosphatidylglycerophosphatase and protein-tyrosine phosphatase dephosphorylates PGP to form phosphatidylglycerol (PG). Last, cardiolipin synthase catalyzes the synthesis of cardiolipin by transferring a phosphatidyl group from a second CDP-diacylglycerol to PG. It requires a divalent metal cation cofactor.